One subsystem of Pseudoalteromonas haloplanktis TAC125 SEED model (ModelSEED/ProjectNotebooks), a genome-scale metabolic model of Pseudoalteromonas translucida TAC125: 6 reactions and 6 genes.

1. ATP:cob(I)yrinic acid-a,c-diamide Cobeta-adenosyltransferase, EC 2.5.1.17
   ATP + Cob(I)yrinate diamide <-> Triphosphate + Adenosyl cobyrinate diamide  (cytosol)
   Genes: peg.2771

2. adenosylcobyric acid synthase (glutamine-hydrolysing), EC 6.3.5.10
   4 H2O + 4 ATP + 4 L-Glutamine + Adenosyl cobyrinate diamide <-> 4 ADP + 4 Phosphate + 4 L-Glutamate + 4 H+ + Adenosylcobyric acid  (cytosol)
   Genes: peg.2772

3. Adenosyl cobinamide phosphate guanyltransferase, EC 2.7.7.62
   GTP + H+ + Adenosyl cobinamide phosphate <-> PPi + Adenosylcobinamide-GDP  (cytosol)
   Genes: peg.2798

4. Adenosylcobalamin 5'-phosphate synthase, EC 2.7.8.26
   alpha-Ribazole + Adenosylcobinamide-GDP <-> GMP + Calomide  (cytosol)
   Genes: peg.2799

5. Nicotinate-nucleotide:dimethylbenzimidazole, EC 2.4.2.21
   Nicotinate ribonucleotide + Dimethylbenzimidazole <-> H+ + Niacin + alpha-Ribazole 5'-phosphate  (cytosol)
   Genes: peg.2800

6. alpha-ribazole 5-phosphate phosphatase, EC 3.1.3.73
   H2O + alpha-Ribazole 5'-phosphate -> Phosphate + H+ + alpha-Ribazole  (cytosol)
   Genes: peg.2801

Genes: peg.2771, peg.2799, peg.2801, peg.2798, peg.2772, peg.2800

Subsystem: Cobalamin synthesis